Purine metabolism; rn01100 Metabolic pathways in an organism or community that the file does not name
Subsystem of Model Exported from COBRA Toolbox (Sami990/Methanogens), a genome-scale metabolic model of an organism or community that the file does not name. It holds 7 reactions.

1. ATP diphosphate-lyase (cyclizing; 3',5'-cyclic-AMP-forming) (R00089), EC 4.6.1.1
   ATP; Adenosine 5'-triphosphate <=> Diphosphate; Diphosphoric acid; Pyrophosphate; Pyrophosphoric acid; PPi + 3',5'-Cyclic AMP; Cyclic adenylic acid; Cyclic AMP; Adenosine 3',5'-phosphate; Adenosine 3',5'-cyclic phosphate; cAMP  (cytoplasm)

2. GTP diphosphate-lyase (cyclizing; 3',5'-cyclic-GMP-forming) (R00434), EC 4.6.1.1, 4.6.1.2
   GTP; Guanosine 5'-triphosphate <=> Diphosphate; Diphosphoric acid; Pyrophosphate; Pyrophosphoric acid; PPi + 3',5'-Cyclic GMP; Guanosine 3',5'-cyclic monophosphate; Guanosine 3',5'-cyclic phosphate; Cyclic GMP; cGMP  (cytoplasm)

3. 1-(5'-phosphoribosyl)-5-amino-4-imidazolecarboxamide:pyrophosphate phosphoribosyltransferase (R04378), EC 2.4.2.7
   Diphosphate; Diphosphoric acid; Pyrophosphate; Pyrophosphoric acid; PPi + 1-(5'-Phosphoribosyl)-5-amino-4-imidazolecarboxamide; 5'-Phosphoribosyl-5-amino-4-imidazolecarboxamide; 5'-Phospho-ribosyl-5-amino-4-imidazole carboxamide; AICAR; 5-Aminoimidazole-4-carboxamide ribotide; 5-Phosphoribosyl-4-carbamoyl-5-aminoimidazole; 5-Amino-1-(5-phospho-D-ribosyl)imidazole-4-carboxamide; 5-Amino-1-(5-phospho-beta-D-ribosyl)imidazole-4-carboxamide <=> 5-Phospho-alpha-D-ribose 1-diphosphate; 5-Phosphoribosyl diphosphate; 5-Phosphoribosyl 1-pyrophosphate; PRPP + 5-Amino-4-imidazolecarboxyamide  (cytoplasm)

4. ADP:ATP adenylyltransferase (R00126), EC 2.7.7.53
   ATP; Adenosine 5'-triphosphate + ADP; Adenosine 5'-diphosphate <=> Orthophosphate; Phosphate; Phosphoric acid; Orthophosphoric acid + P1,P4-Bis(5'-adenosyl)tetraphosphate; AppppA  (cytoplasm)

5. adenosine 3'-phosphate phosphohydrolase (R01562), EC 3.1.3.6
   H2O; Water + 3'-AMP; 3'-Adenylic acid; 3'-Adenosine monophosphate; Adenosine-3'-monophosphate; Adenosine 3'-phosphate; AMP 3'-phosphate <=> Orthophosphate; Phosphate; Phosphoric acid; Orthophosphoric acid + Adenosine  (cytoplasm)

6. guanosine 3'-phosphate phosphohydrolase (R02148), EC 3.1.3.6
   H2O; Water + Guanosine 3'-phosphate; 3'-GMP; 3'-Guanylic acid; Guo-3'-P; Gp <=> Orthophosphate; Phosphate; Phosphoric acid; Orthophosphoric acid + Guanosine  (cytoplasm)

7. APS:ATP adenylyltransferase (R01618), EC 2.7.7.53
   ATP; Adenosine 5'-triphosphate + Adenylyl sulfate; Adenosine 5'-phosphosulfate; APS; 5'-Adenylyl sulfate <=> Sulfate; Sulfuric acid + P1,P4-Bis(5'-adenosyl)tetraphosphate; AppppA  (cytoplasm)
   Evidence: PMID 2840953